Fructose and mannose metabolism - Yersinia pestis D106004
KEGG pathway ypd00051
Organism: Yersinia pestis D106004 (Prokaryotes > Bacteria > Enterobacteria > Yersinia)
Genes are placed on KEGG's reference pathway by orthology. The organism may not use every step.
Class: Metabolism > Carbohydrate metabolism

## GDP-Man biosynthesis, Fru-6P => GDP-Man (module M01000, complete in this genome)
(1) D-Fructose 6-phosphate <=> D-Mannose 6-phosphate. D-Mannose 6-phosphate <=> D-Fructose 6-phosphate (R00772, EC 5.3.1.8). Catalysed by mannose-6-phosphate isomerase: manA (YPD4_1989).
(2) D-Mannose 6-phosphate <=> D-Mannose 1-phosphate (R01818, EC 5.4.2.8). Catalysed by phosphomannomutase: manB (YPD4_2168), manB (YPD4_2717).
(3) D-Mannose 1-phosphate => GDP-mannose. GTP + D-Mannose 1-phosphate <=> Diphosphate + GDP-mannose (R00885, EC 2.7.7.13). Catalysed by mannose-1-phosphate guanylyltransferase: YPD4_2719.

## GDP-L-Fuc biosynthesis, GDP-Man => GDP-L-Fuc (module M01016, complete in this genome)
(1) GDP-mannose => GDP-4-dehydro-6-deoxy-D-mannose. GDP-mannose <=> GDP-4-dehydro-6-deoxy-D-mannose + H2O (R00888, EC 4.2.1.47). Catalysed by GDPmannose 4,6-dehydratase: YPD4_2721, YPD4_2722.
(2) GDP-4-dehydro-6-deoxy-D-mannose => GDP-L-fucose. GDP-L-fucose + NADP+ <=> GDP-4-dehydro-6-deoxy-D-mannose + NADPH + H+ (R05692, EC 1.1.1.271). Catalysed by GDP-L-fucose synthase: wcaG (YPD4_2720).

## Further reactions
  D-Fructose => D-Fructose 6-phosphate. ATP + D-Fructose <=> ADP + D-Fructose 6-phosphate (R00760, EC 2.7.1.4). Catalysed by fructokinase: YPD4_2812.
  D-Fructose 6-phosphate => D-Fructose 1,6-bisphosphate. ATP + D-Fructose 6-phosphate <=> ADP + D-Fructose 1,6-bisphosphate (R00756, EC 2.7.1.11). Catalysed by 6-phosphofructokinase 1: pfkA (YPD4_0072).
  D-Fructose 1,6-bisphosphate => D-Fructose 6-phosphate. D-Fructose 1,6-bisphosphate + H2O <=> D-Fructose 6-phosphate + Orthophosphate (R00762, EC 3.1.3.11). Catalysed by fructose-1,6-bisphosphatase II: glpX (YPD4_0083); fructose-1,6-bisphosphatase I: fbp (YPD4_3234).
  D-Fructose 1,6-bisphosphate <=> D-Glyceraldehyde 3-phosphate. D-Fructose 1,6-bisphosphate <=> Glycerone phosphate + D-Glyceraldehyde 3-phosphate (R01068, EC 4.1.2.13). Catalysed by fructose-bisphosphate aldolase, class II: YPD4_3482, fbaA (YPD4_0761).
  D-Glyceraldehyde 3-phosphate <=> Glycerone phosphate (R01015, EC 5.3.1.1). Catalysed by triosephosphate isomerase (TIM): tpiA (YPD4_0079).
  D-Fructose 1-phosphate <=> Glycerone phosphate + D-Glyceraldehyde (R02568, EC 4.1.2.13). Catalysed by fructose-bisphosphate aldolase, class II: YPD4_3482, fbaA.
  D-Fructose 1-phosphate => D-Fructose 1,6-bisphosphate. ATP + D-Fructose 1-phosphate <=> ADP + D-Fructose 1,6-bisphosphate (R13203, EC 2.7.1.56). Catalysed by 1-phosphofructokinase: fruK (YPD4_1148).
  D-Fructose => D-Fructose 1-phosphate. Protein N(pi)-phospho-L-histidine + D-Fructose <=> Protein histidine + D-Fructose 1-phosphate (R03232, EC 2.7.1.202). Catalysed by fructose PTS system EIIBC or EIIC component: fruA (YPD4_1149).
  D-Mannose => D-Mannose 6-phosphate. Protein N(pi)-phospho-L-histidine + D-Mannose <=> Protein histidine + D-Mannose 6-phosphate (R02630, EC 2.7.1.191). Catalysed by mannose PTS system EIIAB component: manX (YPD4_1556); mannose PTS system EIIC component: YPD4_1555; mannose PTS system EIID component: YPD4_1554.
  L-Rhamnose <=> L-Rhamnulose (R02437, EC 5.3.1.14). Catalysed by L-rhamnose isomerase: YPD4_0289.
  L-Rhamnulose => L-Rhamnulose 1-phosphate. ATP + L-Rhamnulose <=> ADP + L-Rhamnulose 1-phosphate (R03014, EC 2.7.1.5). Catalysed by rhamnulokinase: rhaB (YPD4_0290).
  L-Rhamnulose 1-phosphate => (S)-Lactaldehyde + Glycerone phosphate. L-Rhamnulose 1-phosphate <=> Glycerone phosphate + (S)-Lactaldehyde (R02263, EC 4.1.2.19). Catalysed by rhamnulose-1-phosphate aldolase: rhaD (YPD4_0288).
  2,4-Diketo-3-deoxy-L-fuconate => (S)-Lactate. 2,4-Diketo-3-deoxy-L-fuconate + H2O <=> (S)-Lactate + Pyruvate (R10691, EC 3.7.1.26). Catalysed by 2,4-didehydro-3-deoxy-L-rhamnonate hydrolase: YPD4_1395.
  alpha-D-Glucose <=> D-Fructose (R00878, EC 5.3.1.5). Catalysed by xylose isomerase: xylA (YPD4_3552).
  D-Allose 6-phosphate <=> D-Allulose 6-phosphate (R09030, EC 5.3.1.6). Catalysed by ribose 5-phosphate isomerase B: rpiB (YPD4_2938).
  L-Fuconate => 2-Dehydro-3-deoxy-L-fuconate. L-Fuconate <=> 2-Dehydro-3-deoxy-L-fuconate + H2O (R03688, EC 4.2.1.68). Catalysed by L-fuconate dehydratase: YPD4_1396.
  2-Dehydro-3-deoxy-L-fuconate => 2,4-Diketo-3-deoxy-L-fuconate. 2-Dehydro-3-deoxy-L-fuconate + NAD+ <=> 2,4-Diketo-3-deoxy-L-fuconate + NADH + H+ (R10690, EC 1.1.1.434). Catalysed by 2-dehydro-3-deoxy-L-fuconate 4-dehydrogenase: YPD4_1394.
  D-Mannitol 1-phosphate <=> D-Fructose 6-phosphate. D-Mannitol 1-phosphate + NAD+ <=> D-Fructose 6-phosphate + NADH + H+ (R00758, EC 1.1.1.17). Catalysed by mannitol-1-phosphate 5-dehydrogenase: mtlD (YPD4_3580).
  Mannitol <=> D-Fructose. Mannitol + NAD+ <=> D-Fructose + NADH + H+ (R00868, EC 1.1.1.11). Catalysed by D-arabinitol 4-dehydrogenase: dalD (YPD4_2035).
  D-Mannitol 1-phosphate <=> Mannitol. D-Mannitol 1-phosphate + H2O <=> Mannitol + Orthophosphate (R02167, EC 3.1.3.22). Catalysed by mannitol-1-/sugar-/sorbitol-6-phosphatase: YPD4_2451; mannitol-1-/sugar-/sorbitol-6-/2-deoxyglucose-6-phosphatase: YPD4_1412.

## Modules complete in this genome
  GDP-L-Fuc biosynthesis, GDP-Man => GDP-L-Fuc (M01016)
  GDP-Man biosynthesis, Fru-6P => GDP-Man (M01000)
